# Pentose phosphate pathway - Mycobacterium tuberculosis variant bovis BCG Mexico
KEGG pathway mbm00030
Organism: Mycobacterium tuberculosis variant bovis BCG Mexico (Prokaryotes > Bacteria > Actinomycetota > Mycobacterium)
The steps and any description are KEGG's general ones. This genome's genes are matched to them by orthology.
Class: Metabolism > Carbohydrate metabolism

The pentose phosphate pathway is a process of glucose turnover that produces NADPH as reducing equivalents and pentoses as essential parts of nucleotides. There are two different phases in the pathway. One is irreversible oxidative phase in which glucose-6P is converted to ribulose-5P by oxidative decarboxylation, and NADPH is generated. The other is reversible non-oxidative phase in which phosphorylated sugars are interconverted to generate xylulose-5P, ribulose-5P, and ribose-5P. Phosphoribosyl pyrophosphate (PRPP) formed from ribose-5P is an activated compound used in the biosynthesis of histidine and purine/pyrimidine nucleotides. This pathway map also shows the Entner-Doudoroff pathway where 6-P-gluconate is dehydrated and then cleaved into pyruvate and glyceraldehyde-3P.

[Pentose phosphate pathway (Pentose phosphate cycle) (module M00004, complete in this genome)]
1) beta-D-Glucose 6-phosphate => D-Glucono-1,5-lactone 6-phosphate. beta-D-Glucose 6-phosphate + NADP+ <=> D-Glucono-1,5-lactone 6-phosphate + NADPH + H+ (R02736, EC 1.1.1.363, 1.1.1.49). Catalysed by glucose-6-phosphate 1-dehydrogenase: zwf1 (BCGMEX_1154), zwf2 (BCGMEX_1480c). Alternatively: beta-D-Glucose 6-phosphate + NAD+ <=> D-Glucono-1,5-lactone 6-phosphate + NADH + H+ (R10907, EC 1.1.1.363). Catalysed by glucose-6-phosphate 1-dehydrogenase: zwf1, zwf2.
2) D-Glucono-1,5-lactone 6-phosphate => 6-Phospho-D-gluconate. D-Glucono-1,5-lactone 6-phosphate + H2O <=> 6-Phospho-D-gluconate (R02035, EC 3.1.1.31). Catalysed by 6-phosphogluconolactonase: devB (BCGMEX_1478c).
3) 6-Phospho-D-gluconate => D-Ribulose 5-phosphate. 6-Phospho-D-gluconate + NADP+ <=> D-Ribulose 5-phosphate + CO2 + NADPH + H+ (R01528, EC 1.1.1.44). Catalysed by 6-phosphogluconate dehydrogenase: gnd2 (BCGMEX_1155), gnd1 (BCGMEX_1861c). Alternatively: 6-Phospho-D-gluconate + NAD+ <=> D-Ribulose 5-phosphate + CO2 + NADH + H+ (R10221, EC 1.1.1.343). Catalysed by 6-phosphogluconate dehydrogenase: gnd2, gnd1.
4) D-Ribulose 5-phosphate <=> D-Xylulose 5-phosphate (R01529, EC 5.1.3.1). Catalysed by ribulose-phosphate 3-epimerase: rpe (BCGMEX_1441).
5) From the product of step 3: D-Ribulose 5-phosphate <=> D-Ribose 5-phosphate. D-Ribose 5-phosphate <=> D-Ribulose 5-phosphate (R01056, EC 5.3.1.6). Catalysed by ribose 5-phosphate isomerase B: rpiB (BCGMEX_2475c).
6) D-Ribose 5-phosphate + D-Xylulose 5-phosphate <=> Sedoheptulose 7-phosphate + D-Glyceraldehyde 3-phosphate. Sedoheptulose 7-phosphate + D-Glyceraldehyde 3-phosphate <=> D-Ribose 5-phosphate + D-Xylulose 5-phosphate (R01641, EC 2.2.1.1). Catalysed by transketolase: tkt (BCGMEX_1482c).
7) Sedoheptulose 7-phosphate + D-Glyceraldehyde 3-phosphate <=> D-Erythrose 4-phosphate + D-Fructose 6-phosphate (R08575, EC 2.2.1.2). Catalysed by transaldolase: tal (BCGMEX_1481c).
8) D-Erythrose 4-phosphate + D-Xylulose 5-phosphate <=> D-Fructose 6-phosphate + D-Glyceraldehyde 3-phosphate. D-Fructose 6-phosphate + D-Glyceraldehyde 3-phosphate <=> D-Erythrose 4-phosphate + D-Xylulose 5-phosphate (R01067, EC 2.2.1.1). Catalysed by transketolase: tkt.
9) D-Fructose 6-phosphate <=> alpha-D-Glucose 6-phosphate. alpha-D-Glucose 6-phosphate <=> D-Fructose 6-phosphate (R13199, EC 5.3.1.9). Catalysed by glucose-6-phosphate isomerase: pgi (BCGMEX_0971c).
10) alpha-D-Glucose 6-phosphate <=> beta-D-Glucose 6-phosphate (R02739, EC 5.3.1.9). Catalysed by glucose-6-phosphate isomerase: pgi.

[Formaldehyde assimilation, ribulose monophosphate pathway (module M00345, partly present)]
1) D-Ribulose 5-phosphate + Formaldehyde <=> D-arabino-Hex-3-ulose 6-phosphate. Reaction R05338. No gene is listed for this step.
2) D-arabino-Hex-3-ulose 6-phosphate <=> D-Fructose 6-phosphate. Reaction R05339. No gene is listed for this step.
3) D-Fructose 6-phosphate => D-Fructose 1,6-bisphosphate. ATP + D-Fructose 6-phosphate <=> ADP + D-Fructose 1,6-bisphosphate (R00756, EC 2.7.1.11). Catalysed by 6-phosphofructokinase 2: pfkB (BCGMEX_2032c); ATP-dependent phosphofructokinase / diphosphate-dependent phosphofructokinase: pfkA (BCGMEX_3028c).
4) D-Fructose 1,6-bisphosphate <=> D-Glyceraldehyde 3-phosphate. D-Fructose 1,6-bisphosphate <=> Glycerone phosphate + D-Glyceraldehyde 3-phosphate (R01068, EC 4.1.2.13). Catalysed by fructose-bisphosphate aldolase, class II: fba (BCGMEX_0371c).

[Further reactions]
- D-Ribose 5-phosphate <=> 5-Phospho-alpha-D-ribose 1-diphosphate. ATP + D-Ribose 5-phosphate <=> AMP + 5-Phospho-alpha-D-ribose 1-diphosphate (R01049, EC 2.7.6.1). Catalysed by ribose-phosphate pyrophosphokinase: prsA (BCGMEX_1046c).
- D-Fructose 6-phosphate <=> D-Fructose 1,6-bisphosphate. Diphosphate + D-Fructose 6-phosphate <=> Orthophosphate + D-Fructose 1,6-bisphosphate (R00764, EC 2.7.1.90). Catalysed by ATP-dependent phosphofructokinase / diphosphate-dependent phosphofructokinase: pfkA.
- D-Fructose 1,6-bisphosphate => D-Fructose 6-phosphate. D-Fructose 1,6-bisphosphate + H2O <=> D-Fructose 6-phosphate + Orthophosphate (R00762, EC 3.1.3.11). Catalysed by fructose-1,6-bisphosphatase II: glpX (BCGMEX_1131c); fructose-bisphosphatase: gpm2_1 (BCGMEX_3239).
- alpha-D-Glucose 6-phosphate <=> beta-D-Fructose 6-phosphate (R02740, EC 5.3.1.9). Catalysed by glucose-6-phosphate isomerase: pgi.
- D-Ribose <=> D-Ribose 5-phosphate. ATP + D-Ribose <=> ADP + D-Ribose 5-phosphate (R01051, EC 2.7.1.15). Catalysed by ribokinase: rbsK (BCGMEX_2445).
- alpha-D-Ribose 1-phosphate <=> D-Ribose 5-phosphate (R01057, EC 5.4.2.2). Catalysed by phosphoglucomutase: pgmA (BCGMEX_3090c).
- 2-Deoxy-D-ribose 5-phosphate <=> D-Glyceraldehyde 3-phosphate. 2-Deoxy-D-ribose 5-phosphate <=> D-Glyceraldehyde 3-phosphate + Acetaldehyde (R01066, EC 4.1.2.4). Catalysed by deoxyribose-phosphate aldolase: deoC (BCGMEX_0490).
- Deoxyribose <=> 2-Deoxy-D-ribose 5-phosphate. 2-Deoxy-D-ribose 5-phosphate + ADP <=> Deoxyribose + ATP (R02750, EC 2.7.1.15). Catalysed by ribokinase: rbsK.

[Compounds on the reference map, across all species]
Pyruvate; D-Glucose; D-Fructose 6-phosphate; D-Ribose 5-phosphate; D-Glyceraldehyde 3-phosphate; 5-Phospho-alpha-D-ribose 1-diphosphate; D-Ribose; 3-Phospho-D-glycerate; D-Glucono-1,5-lactone; D-Ribulose 5-phosphate; 2-Dehydro-3-deoxy-D-gluconate; beta-D-Glucose; D-Xylulose 5-phosphate; D-Gluconic acid; D-Glycerate; D-Erythrose 4-phosphate; 6-Phospho-D-gluconate; D-Fructose 1,6-bisphosphate; D-Glyceraldehyde; alpha-D-Ribose 1-phosphate; 2-Phospho-D-glycerate; alpha-D-Glucose 6-phosphate; 2-Deoxy-D-ribose 1-phosphate; 2-Deoxy-D-ribose 5-phosphate; D-Ribose 1,5-bisphosphate; beta-D-Glucose 6-phosphate; D-Ribulose 1,5-bisphosphate; 6-Phospho-2-dehydro-D-gluconate; D-Glucono-1,5-lactone 6-phosphate; Deoxyribose; Sedoheptulose; 2-Amino-2-deoxy-D-gluconate; 2-Dehydro-3-deoxy-6-phospho-D-gluconate; Sedoheptulose 7-phosphate; D-arabino-Hex-3-ulose 6-phosphate; 2-Keto-D-gluconic acid; D-Glucosaminate-6-phosphate

[Modules complete in this genome]
- Pentose phosphate pathway (Pentose phosphate cycle) (M00004)
- PRPP biosynthesis, ribose-5P => PRPP (M00005)
- Pentose phosphate pathway, oxidative phase, glucose-6P => ribulose-5P (M00006)
- Pentose phosphate pathway, non-oxidative phase, fructose-6P => ribose-5P (M00007)

[Related pathways]
- Glycolysis / Gluconeogenesis; Pentose and glucuronate interconversions; Galactose metabolism; Purine metabolism; Pyrimidine metabolism; Histidine metabolism; Glyoxylate and dicarboxylate metabolism; Vitamin B6 metabolism
